A KEGG organism pathway
Organism: Helicobacter pylori 83 (Prokaryotes > Bacteria > Campylobacterota > Helicobacter)
The steps and any description are KEGG's general ones. This genome's genes are matched to them by orthology.

## Interactions and regulation (reference wiring, genes placed by orthology)
luxS is linked to R-THMF (relation type not given).

## Genes
luxS (HMPREF0462_0160): S-ribosylhomocysteinase LuxS [K07173; EC 4.4.1.21]
trpE (HMPREF0462_1298): anthranilate synthase component I [K01657; EC 4.1.3.27]
HMPREF0462_1297: glutamine amidotransferase, class I [K01658; EC 4.1.3.27]
HMPREF0462_0188: 3-deoxy-7-phosphoheptulonate synthase [K01626; EC 2.5.1.54]
ribA (HMPREF0462_0607): GTP cyclohydrolase II [K01497; EC 3.5.4.25]
ribD (HMPREF0462_1491): riboflavin biosynthesis protein RibD [K11752; EC 3.5.4.26, 1.1.1.193]
yidC (HMPREF0462_1429): membrane protein insertase, YidC/Oxa1 family domain protein [K03217]
secE (HMPREF0462_1215): preprotein translocase, SecE subunit [K03073]
secG (HMPREF0462_1271): preprotein translocase, SecG subunit [K03075]
secY (HMPREF0462_1312): preprotein translocase, SecY subunit [K03076]
yajC (HMPREF0462_1562): preprotein translocase, YajC subunit [K03210]
secA (HMPREF0462_0622): preprotein translocase, SecA subunit [K03070; EC 7.4.2.8]
ftsY (HMPREF0462_0646): signal recognition particle-docking protein FtsY [K03110]
ffh (HMPREF0462_1161): signal recognition particle protein [K03106; EC 3.6.5.4]

Name of this pathway: Quorum sensing - Helicobacter pylori 83
KEGG pathway hpx02024
Class: Cellular Processes > Cellular community - prokaryotes
